Nucleotide salvage pathway in Streptococcus pneumoniae GA16121
Subsystem of AGORA2 Streptococcus pneumoniae GA16121, a genome-scale metabolic model of Streptococcus pneumoniae GA16121, version 2.01. It holds 4 reactions and 4 genes.

- Adenine + 5-Phospho-alpha-D-ribose 1-diphosphate => AMP + Diphosphate in the cytosol. Adenine Phosphoribosyltransferase (EC 2.4.2.7, 2.4.2.8), encoded by SPAR38_RS10920.
- Guanine + 5-Phospho-alpha-D-ribose 1-diphosphate => GMP + Diphosphate in the cytosol. Guanine Phosphoribosyltransferase (EC 2.4.2.22, 2.4.2.7, 2.4.2.8), encoded by SPAR38_RS14595.
- Hypoxanthine + 5-Phospho-alpha-D-ribose 1-diphosphate => IMP + Diphosphate in the cytosol. Hypoxanthine Phosphoribosyltransferase (Hypoxanthine) (EC 2.4.2.8), encoded by SPAR38_RS14595.
- 5-Phospho-alpha-D-ribose 1-diphosphate + uracil => Diphosphate + UMP in the cytosol. uracil phosphoribosyltransferase (EC 2.4.2.9), encoded by SPAR38_RS09460 and (SPAR38_RS06990 or SPAR38_RS09460).